Sulfur cycle - Chryseobacterium bernardetii
KEGG pathway cben01320
Organism: Chryseobacterium bernardetii (Prokaryotes > Bacteria > Bacteroidota > Chryseobacterium)
The steps and any description are KEGG's general ones. This genome's genes are matched to them by orthology.
Class: Pathway map

[Assimilatory sulfate reduction, sulfate => H2S (module M00176, partly present)]
Step 1: Sulfate => Adenylyl sulfate. ATP + Sulfate <=> Diphosphate + Adenylyl sulfate (R00529, EC 2.7.7.4). Catalysed by sulfate adenylyltransferase subunit 1: EG339_18360; sulfate adenylyltransferase subunit 2: cysD (EG339_18355).
Step 2: Adenylyl sulfate => 3'-Phosphoadenylyl sulfate. Reaction R00509. No gene is listed for this step.
Step 3: 3'-Phosphoadenylyl sulfate => Sulfite. Thioredoxin + 3'-Phosphoadenylyl sulfate <=> Thioredoxin disulfide + Sulfite + Adenosine 3',5'-bisphosphate (R02021, EC 1.8.4.8). Catalysed by phosphoadenosine phosphosulfate reductase: EG339_18350.
Step 4: Sulfite => Hydrogen sulfide. Hydrogen sulfide + 3 NADP+ + 3 H2O <=> Sulfite + 3 NADPH + 3 H+ (R00858, EC 1.8.1.2). Catalysed by sulfite reductase (NADPH) flavoprotein alpha-component: EG339_18380; sulfite reductase (NADPH) hemoprotein beta-component: cysI (EG339_18385).

[Further reactions]
  Hydrogen sulfide => L-Cysteine. O-Acetyl-L-serine + Hydrogen sulfide <=> L-Cysteine + Acetate (R00897, EC 2.5.1.47). Catalysed by cysteine synthase: cysK (EG339_18370).

[Other genes on the map]
  EG339_01670: quinol oxidase [K05908; EC 1.8.5.2]
  EG339_22630: quinol oxidase [K05908; EC 1.8.5.2]

[Modules complete in this genome]
  Cysteine biosynthesis, serine => cysteine (M00021)
